One subsystem of AGORA 1.03 Geobacillus stearothermophilus ATCC 7953, a genome-scale metabolic model of Geobacillus stearothermophilus ATCC 7953: 15 reactions and 18 genes.

reaction | equation | compartment | EC | gene rule | PMID
ATP phosphoribosyltransferase | ATP + 5-Phospho-alpha-D-ribose 1-diphosphate => Diphosphate + 1-(5-Phosphoribosyl)-ATP | cytosol | 2.4.2.17 | g.241233.CDS.1524 or (g.241233.CDS.1344 and unknown gene) | -
phosphoribosyl-ATP pyrophosphatase | H2O + 1-(5-Phosphoribosyl)-ATP => H+ + Diphosphate + 1-(5-Phosphoribosyl)-AMP | cytosol | 3.6.1.31 | g.241233.CDS.1778 and g.241233.CDS.1778 | -
phosphoribosyl-AMP cyclohydrolase | H2O + 1-(5-Phosphoribosyl)-AMP => 1-(5-Phosphoribosyl)-5-[(5-phosphoribosylamino)methylideneamino]imidazole-4-carboxamide | cytosol | 3.5.4.19 | g.241233.CDS.1778 and g.241233.CDS.1778 | -
1-(5-phosphoribosyl)-5-[(5-phosphoribosylamino)methylideneamino)imidazole-4-carboxamide isomerase | 1-(5-Phosphoribosyl)-5-[(5-phosphoribosylamino)methylideneamino]imidazole-4-carboxamide <=> 5-[(5-phospho-1-deoxyribulos-1-ylamino)methylideneamino]-1-(5-phosphoribosyl)imidazole-4-carboxamide | cytosol | 5.3.1.16 | g.241233.CDS.1131 | -
Imidazole-glycerol-3-phosphate synthase | L-glutamine + 5-[(5-phospho-1-deoxyribulos-1-ylamino)methylideneamino]-1-(5-phosphoribosyl)imidazole-4-carboxamide => 5-Amino-1-(5-Phospho-D-ribosyl)imidazole-4-carboxamide + D-erythro-1-(Imidazol-4-yl)glycerol 3-phosphate + L-glutamate(1-) + H+ | cytosol | 2.4.2.-, 4.1.3.-, 4.3.2. | g.241233.CDS.1096 and g.241233.CDS.1005 | -
imidazoleglycerol-phosphate dehydratase | D-erythro-1-(Imidazol-4-yl)glycerol 3-phosphate => H2O + 3-(Imidazol-4-yl)-2-oxopropyl phosphate | cytosol | 4.2.1.19 | g.241233.CDS.1850 or g.241233.CDS.981 | -
Histidinol-phosphate aminotransferase (EC 2.6.1.9) | 2-Oxoglutarate + L-Histidinol phosphate <=> L-glutamate(1-) + 3-(Imidazol-4-yl)-2-oxopropyl phosphate | cytosol | 2.6.1.9 | g.241233.CDS.238 and g.241233.CDS.238 | -
histidinol-phosphatase | H2O + L-Histidinol phosphate => L-Histidinol + phosphate | cytosol | 3.1.3.15 | g.241233.CDS.178 or g.241233.CDS.798 | -
histidinol dehydrogenase | H2O + L-Histidinol + 2 NAD+ => 3 H+ + L-histidine + 2 NADH | cytosol | 1.1.1.23 | g.241233.CDS.1167 | -
L-histidinol:NAD+ oxidoreductase | L-Histidinol + NAD+ <=> H+ + L-Histidinal + NADH | cytosol | - | g.241233.CDS.1167 or g.241233.CDS.1167 | -
L-histidinal:NAD+ oxidoreductase | H2O + L-Histidinal + NAD+ => 2 H+ + L-histidine + NADH | cytosol | - | g.241233.CDS.1167 or g.241233.CDS.1167 | -
Imidazole Acetaldeyde Dehydrogenase | H2O + imidazole-4-acetaldehyde + NAD+ => 2 H+ + imidazol-4-ylacetate + NADH | cytosol | 1.2.1.3 | g.241233.CDS.2333 or g.241233.CDS.754 | -
iad[c] amidohydrolase | H2O + Indole-3-acetamide => indole-3-acetate + Ammonium | cytosol | - | g.241233.CDS.1127 or g.241233.CDS.3044 | -
Imidazolonepropionase | 4-Imidazolone-5-propanoate + H2O => N-Formimidoyl-L-glutamate + H+ | cytosol | 3.5.2, 3.5.2.7 | g.241233.CDS.2296 | -
formimidoylglutamase | N-Formimidoyl-L-glutamate + H2O + H+ => Formamide + L-glutamate(1-) | cytosol | 3.5.3.8 | g.241233.CDS.2355 | -

Subsystem: Histidine metabolism